# Metabolic pathways - Crinalium epipsammum (part 1 of 6)
KEGG pathway cep01100
Organism: Crinalium epipsammum (Prokaryotes > Bacteria > Cyanobacteriota > Crinalium)
Derived from the reference map by orthology, which does not show that the pathway is active here.
Class: Pathway map

[Fatty acid biosynthesis, elongation (module M00083, complete in this genome)]
1) Acetyl-[acyl-carrier protein] + Malonyl-[acyl-carrier protein] <=> Acetoacetyl-[acp]. Acetyl-[acyl-carrier protein] + Malonyl-[acyl-carrier protein] <=> Acetoacetyl-[acp] + CO2 + Acyl-carrier protein (R04355, EC 2.3.1.179). Catalysed by 3-oxoacyl-[acyl-carrier-protein] synthase II: Cri9333_1397, Cri9333_1767.
2) Acetoacetyl-[acp] <=> (3R)-3-Hydroxybutanoyl-[acyl-carrier protein]. (3R)-3-Hydroxybutanoyl-[acyl-carrier protein] + NADP+ <=> Acetoacetyl-[acp] + NADPH + H+ (R04533, EC 1.1.1.100). Catalysed by 3-oxoacyl-[acyl-carrier protein] reductase: Cri9333_0941.
3) (3R)-3-Hydroxybutanoyl-[acyl-carrier protein] <=> But-2-enoyl-[acyl-carrier protein]. (3R)-3-Hydroxybutanoyl-[acyl-carrier protein] <=> But-2-enoyl-[acyl-carrier protein] + H2O (R04428, EC 4.2.1.59). Catalysed by 3-hydroxyacyl-[acyl-carrier-protein] dehydratase: Cri9333_1170.
4) But-2-enoyl-[acyl-carrier protein] <=> Butyryl-[acp]. Butyryl-[acp] + NAD+ <=> But-2-enoyl-[acyl-carrier protein] + NADH + H+ (R04429, EC 1.3.1.9). Catalysed by enoyl-[acyl-carrier protein] reductase I: Cri9333_1408. Alternatively: Butyryl-[acp] + NADP+ <=> But-2-enoyl-[acyl-carrier protein] + NADPH + H+ (R04430, EC 1.3.1.10). Catalysed by enoyl-[acyl-carrier protein] reductase I: Cri9333_1408.
5) Butyryl-[acp] + Malonyl-[acyl-carrier protein] <=> 3-Oxohexanoyl-[acp]. Butyryl-[acp] + Malonyl-[acyl-carrier protein] <=> 3-Oxohexanoyl-[acp] + CO2 + Acyl-carrier protein (R04952, EC 2.3.1.179). Catalysed by 3-oxoacyl-[acyl-carrier-protein] synthase II: Cri9333_1397, Cri9333_1767.
6) 3-Oxohexanoyl-[acp] <=> (3R)-3-Hydroxyhexanoyl-[acyl-carrier protein]. (3R)-3-Hydroxyhexanoyl-[acyl-carrier protein] + NADP+ <=> 3-Oxohexanoyl-[acp] + NADPH + H+ (R04953, EC 1.1.1.100). Catalysed by 3-oxoacyl-[acyl-carrier protein] reductase: Cri9333_0941.
7) (3R)-3-Hydroxyhexanoyl-[acyl-carrier protein] <=> trans-Hex-2-enoyl-[acp]. (3R)-3-Hydroxyhexanoyl-[acyl-carrier protein] <=> trans-Hex-2-enoyl-[acp] + H2O (R04954, EC 4.2.1.59). Catalysed by 3-hydroxyacyl-[acyl-carrier-protein] dehydratase: Cri9333_1170.
8) trans-Hex-2-enoyl-[acp] <=> Hexanoyl-[acp]. Hexanoyl-[acp] + NAD+ <=> trans-Hex-2-enoyl-[acp] + NADH + H+ (R04955, EC 1.3.1.9). Catalysed by enoyl-[acyl-carrier protein] reductase I: Cri9333_1408. Alternatively: Hexanoyl-[acp] + NADP+ <=> trans-Hex-2-enoyl-[acp] + NADPH + H+ (R04956, EC 1.3.1.10). Catalysed by enoyl-[acyl-carrier protein] reductase I: Cri9333_1408.
9) Hexanoyl-[acp] + Malonyl-[acyl-carrier protein] <=> 3-Oxooctanoyl-[acp]. Hexanoyl-[acp] + Malonyl-[acyl-carrier protein] <=> 3-Oxooctanoyl-[acp] + CO2 + Acyl-carrier protein (R04957, EC 2.3.1.179). Catalysed by 3-oxoacyl-[acyl-carrier-protein] synthase II: Cri9333_1397, Cri9333_1767.
10) 3-Oxooctanoyl-[acp] <=> (3R)-3-Hydroxyoctanoyl-[acyl-carrier protein]. (3R)-3-Hydroxyoctanoyl-[acyl-carrier protein] + NADP+ <=> 3-Oxooctanoyl-[acp] + NADPH + H+ (R04536, EC 1.1.1.100). Catalysed by 3-oxoacyl-[acyl-carrier protein] reductase: Cri9333_0941.
11) (3R)-3-Hydroxyoctanoyl-[acyl-carrier protein] <=> trans-Oct-2-enoyl-[acp]. (3R)-3-Hydroxyoctanoyl-[acyl-carrier protein] <=> trans-Oct-2-enoyl-[acp] + H2O (R04537, EC 4.2.1.59). Catalysed by 3-hydroxyacyl-[acyl-carrier-protein] dehydratase: Cri9333_1170.
12) trans-Oct-2-enoyl-[acp] <=> Octanoyl-[acp]. Octanoyl-[acp] + NAD+ <=> trans-Oct-2-enoyl-[acp] + NADH + H+ (R04958, EC 1.3.1.9). Catalysed by enoyl-[acyl-carrier protein] reductase I: Cri9333_1408. Alternatively: Octanoyl-[acp] + NADP+ <=> trans-Oct-2-enoyl-[acp] + NADPH + H+ (R04959, EC 1.3.1.10). Catalysed by enoyl-[acyl-carrier protein] reductase I: Cri9333_1408.
13) Octanoyl-[acp] + Malonyl-[acyl-carrier protein] <=> 3-Oxodecanoyl-[acp]. Octanoyl-[acp] + Malonyl-[acyl-carrier protein] <=> 3-Oxodecanoyl-[acp] + CO2 + Acyl-carrier protein (R04960, EC 2.3.1.179). Catalysed by 3-oxoacyl-[acyl-carrier-protein] synthase II: Cri9333_1397, Cri9333_1767.
14) 3-Oxodecanoyl-[acp] <=> (3R)-3-Hydroxydecanoyl-[acyl-carrier protein]. (3R)-3-Hydroxydecanoyl-[acyl-carrier protein] + NADP+ <=> 3-Oxodecanoyl-[acp] + NADPH (R04534, EC 1.1.1.100). Catalysed by 3-oxoacyl-[acyl-carrier protein] reductase: Cri9333_0941.
15) (3R)-3-Hydroxydecanoyl-[acyl-carrier protein] <=> trans-Dec-2-enoyl-[acp]. (3R)-3-Hydroxydecanoyl-[acyl-carrier protein] <=> trans-Dec-2-enoyl-[acp] + H2O (R04535, EC 4.2.1.59). Catalysed by 3-hydroxyacyl-[acyl-carrier-protein] dehydratase: Cri9333_1170.
16) trans-Dec-2-enoyl-[acp] <=> Decanoyl-[acp]. Decanoyl-[acp] + NAD+ <=> trans-Dec-2-enoyl-[acp] + NADH + H+ (R04961, EC 1.3.1.9). Catalysed by enoyl-[acyl-carrier protein] reductase I: Cri9333_1408. Alternatively: Decanoyl-[acp] + NADP+ <=> trans-Dec-2-enoyl-[acp] + NADPH + H+ (R04962, EC 1.3.1.10). Catalysed by enoyl-[acyl-carrier protein] reductase I: Cri9333_1408.
17) Decanoyl-[acp] + Malonyl-[acyl-carrier protein] <=> 3-Oxododecanoyl-[acp]. Decanoyl-[acp] + Malonyl-[acyl-carrier protein] <=> 3-Oxododecanoyl-[acp] + CO2 + Acyl-carrier protein (R04963, EC 2.3.1.179). Catalysed by 3-oxoacyl-[acyl-carrier-protein] synthase II: Cri9333_1397, Cri9333_1767.
18) 3-Oxododecanoyl-[acp] <=> (3R)-3-Hydroxydodecanoyl-[acyl-carrier protein]. (3R)-3-Hydroxydodecanoyl-[acyl-carrier protein] + NADP+ <=> 3-Oxododecanoyl-[acp] + NADPH + H+ (R04964, EC 1.1.1.100). Catalysed by 3-oxoacyl-[acyl-carrier protein] reductase: Cri9333_0941.
19) (3R)-3-Hydroxydodecanoyl-[acyl-carrier protein] <=> trans-Dodec-2-enoyl-[acp]. (3R)-3-Hydroxydodecanoyl-[acyl-carrier protein] <=> trans-Dodec-2-enoyl-[acp] + H2O (R04965, EC 4.2.1.59). Catalysed by 3-hydroxyacyl-[acyl-carrier-protein] dehydratase: Cri9333_1170.
20) trans-Dodec-2-enoyl-[acp] <=> Dodecanoyl-[acyl-carrier protein]. Dodecanoyl-[acyl-carrier protein] + NAD+ <=> trans-Dodec-2-enoyl-[acp] + NADH + H+ (R04724, EC 1.3.1.9). Catalysed by enoyl-[acyl-carrier protein] reductase I: Cri9333_1408. Alternatively: Dodecanoyl-[acyl-carrier protein] + NADP+ <=> trans-Dodec-2-enoyl-[acp] + NADPH + H+ (R04725, EC 1.3.1.10). Catalysed by enoyl-[acyl-carrier protein] reductase I: Cri9333_1408.
21) Dodecanoyl-[acyl-carrier protein] + Malonyl-[acyl-carrier protein] <=> 3-Oxotetradecanoyl-[acp]. Dodecanoyl-[acyl-carrier protein] + Malonyl-[acyl-carrier protein] <=> 3-Oxotetradecanoyl-[acp] + CO2 + Acyl-carrier protein (R04726, EC 2.3.1.179). Catalysed by 3-oxoacyl-[acyl-carrier-protein] synthase II: Cri9333_1397, Cri9333_1767.
22) 3-Oxotetradecanoyl-[acp] <=> (3R)-3-Hydroxytetradecanoyl-[acyl-carrier protein]. (3R)-3-Hydroxytetradecanoyl-[acyl-carrier protein] + NADP+ <=> 3-Oxotetradecanoyl-[acp] + NADPH + H+ (R04566, EC 1.1.1.100). Catalysed by 3-oxoacyl-[acyl-carrier protein] reductase: Cri9333_0941.
23) (3R)-3-Hydroxytetradecanoyl-[acyl-carrier protein] <=> trans-Tetradec-2-enoyl-[acp]. (3R)-3-Hydroxytetradecanoyl-[acyl-carrier protein] <=> trans-Tetradec-2-enoyl-[acp] + H2O (R04568, EC 4.2.1.59). Catalysed by 3-hydroxyacyl-[acyl-carrier-protein] dehydratase: Cri9333_1170.
24) trans-Tetradec-2-enoyl-[acp] <=> Tetradecanoyl-[acp]. Tetradecanoyl-[acp] + NAD+ <=> trans-Tetradec-2-enoyl-[acp] + NADH + H+ (R04966, EC 1.3.1.9). Catalysed by enoyl-[acyl-carrier protein] reductase I: Cri9333_1408. Alternatively: Tetradecanoyl-[acp] + NADP+ <=> trans-Tetradec-2-enoyl-[acp] + NADPH + H+ (R04967, EC 1.3.1.10). Catalysed by enoyl-[acyl-carrier protein] reductase I: Cri9333_1408.
25) Tetradecanoyl-[acp] + Malonyl-[acyl-carrier protein] <=> 3-Oxohexadecanoyl-[acp]. Tetradecanoyl-[acp] + Malonyl-[acyl-carrier protein] <=> 3-Oxohexadecanoyl-[acp] + CO2 + Acyl-carrier protein (R04968, EC 2.3.1.179). Catalysed by 3-oxoacyl-[acyl-carrier-protein] synthase II: Cri9333_1397, Cri9333_1767.
26) 3-Oxohexadecanoyl-[acp] <=> (3R)-3-Hydroxypalmitoyl-[acyl-carrier protein]. (3R)-3-Hydroxypalmitoyl-[acyl-carrier protein] + NADP+ <=> 3-Oxohexadecanoyl-[acp] + NADPH + H+ (R04543, EC 1.1.1.100). Catalysed by 3-oxoacyl-[acyl-carrier protein] reductase: Cri9333_0941.
27) (3R)-3-Hydroxypalmitoyl-[acyl-carrier protein] <=> trans-Hexadec-2-enoyl-[acp]. (3R)-3-Hydroxypalmitoyl-[acyl-carrier protein] <=> trans-Hexadec-2-enoyl-[acp] + H2O (R04544, EC 4.2.1.59). Catalysed by 3-hydroxyacyl-[acyl-carrier-protein] dehydratase: Cri9333_1170.
28) trans-Hexadec-2-enoyl-[acp] <=> Hexadecanoyl-[acp]. Hexadecanoyl-[acp] + NAD+ <=> trans-Hexadec-2-enoyl-[acp] + NADH + H+ (R04969, EC 1.3.1.9). Catalysed by enoyl-[acyl-carrier protein] reductase I: Cri9333_1408. Alternatively: Hexadecanoyl-[acp] + NADP+ <=> trans-Hexadec-2-enoyl-[acp] + NADPH + H+ (R04970, EC 1.3.1.10). Catalysed by enoyl-[acyl-carrier protein] reductase I: Cri9333_1408.

[Reductive pentose phosphate cycle (Calvin cycle) (module M00165, complete in this genome)]
1) CO2 + D-Ribulose 1,5-bisphosphate <=> 3-Phospho-D-glycerate. D-Ribulose 1,5-bisphosphate + CO2 + H2O <=> 2 3-Phospho-D-glycerate (R00024, EC 4.1.1.39). Catalysed by ribulose-bisphosphate carboxylase large chain: Cri9333_4173; ribulose-bisphosphate carboxylase small chain: Cri9333_4171.
2) 3-Phospho-D-glycerate <=> 3-Phospho-D-glyceroyl phosphate. ATP + 3-Phospho-D-glycerate <=> ADP + 3-Phospho-D-glyceroyl phosphate (R01512, EC 2.7.2.3). Catalysed by phosphoglycerate kinase: Cri9333_3901.
3) 3-Phospho-D-glyceroyl phosphate <=> D-Glyceraldehyde 3-phosphate. D-Glyceraldehyde 3-phosphate + Orthophosphate + NAD+ <=> 3-Phospho-D-glyceroyl phosphate + NADH + H+ (R01061, EC 1.2.1.59). Catalysed by glyceraldehyde-3-phosphate dehydrogenase (NAD(P)+) (phosphorylating): Cri9333_2336. Alternatively: D-Glyceraldehyde 3-phosphate + Orthophosphate + NADP+ <=> 3-Phospho-D-glyceroyl phosphate + NADPH + H+ (R01063, EC 1.2.1.59). Catalysed by glyceraldehyde-3-phosphate dehydrogenase (NAD(P)+) (phosphorylating): Cri9333_2336.
4) D-Glyceraldehyde 3-phosphate <=> Glycerone phosphate (R01015, EC 5.3.1.1). Catalysed by triosephosphate isomerase (TIM): Cri9333_4395.
5) D-Glyceraldehyde 3-phosphate + Glycerone phosphate <=> D-Fructose 1,6-bisphosphate. D-Fructose 1,6-bisphosphate <=> Glycerone phosphate + D-Glyceraldehyde 3-phosphate (R01068, EC 4.1.2.13). Catalysed by fructose-bisphosphate aldolase, class II: Cri9333_1042.
6) D-Fructose 1,6-bisphosphate <=> D-Fructose 6-phosphate. D-Fructose 1,6-bisphosphate + H2O <=> D-Fructose 6-phosphate + Orthophosphate (R00762, EC 3.1.3.11). Catalysed by fructose-1,6-bisphosphatase I: Cri9333_3611; fructose-1,6-bisphosphatase II / sedoheptulose-1,7-bisphosphatase: Cri9333_2109.
7) D-Fructose 6-phosphate + D-Glyceraldehyde 3-phosphate <=> D-Erythrose 4-phosphate + D-Xylulose 5-phosphate (R01067, EC 2.2.1.1). Catalysed by transketolase: Cri9333_1766.
8) D-Erythrose 4-phosphate + Glycerone phosphate <=> Sedoheptulose 1,7-bisphosphate. Sedoheptulose 1,7-bisphosphate <=> Glycerone phosphate + D-Erythrose 4-phosphate (R01829, EC 4.1.2.13). Catalysed by fructose-bisphosphate aldolase, class II: Cri9333_1042.
9) From the product of step 7: D-Erythrose 4-phosphate + D-Fructose 6-phosphate <=> Sedoheptulose 7-phosphate + D-Glyceraldehyde 3-phosphate. Sedoheptulose 7-phosphate + D-Glyceraldehyde 3-phosphate <=> D-Erythrose 4-phosphate + D-Fructose 6-phosphate (R08575, EC 2.2.1.2). Catalysed by transaldolase: Cri9333_3167, Cri9333_3610.
10) From the product of step 8: Sedoheptulose 1,7-bisphosphate <=> Sedoheptulose 7-phosphate. Sedoheptulose 1,7-bisphosphate + H2O <=> Sedoheptulose 7-phosphate + Orthophosphate (R01845, EC 3.1.3.11, 3.1.3.37). Catalysed by fructose-1,6-bisphosphatase II / sedoheptulose-1,7-bisphosphatase: Cri9333_2109.
11) Sedoheptulose 7-phosphate + D-Glyceraldehyde 3-phosphate <=> D-Ribose 5-phosphate + D-Xylulose 5-phosphate (R01641, EC 2.2.1.1). Catalysed by transketolase: Cri9333_1766.
12) D-Ribose 5-phosphate <=> D-Ribulose 5-phosphate (R01056, EC 5.3.1.6). Catalysed by ribose 5-phosphate isomerase A: Cri9333_3801.
13) From the product of step 11: D-Xylulose 5-phosphate <=> D-Ribulose 5-phosphate. D-Ribulose 5-phosphate <=> D-Xylulose 5-phosphate (R01529, EC 5.1.3.1). Catalysed by ribulose-phosphate 3-epimerase: Cri9333_4537.
14) D-Ribulose 5-phosphate <=> D-Ribulose 1,5-bisphosphate. ATP + D-Ribulose 5-phosphate <=> ADP + D-Ribulose 1,5-bisphosphate (R01523, EC 2.7.1.19). Catalysed by phosphoribulokinase: Cri9333_1652, Cri9333_2033.

[De novo purine biosynthesis, PRPP + glutamine => IMP (module M00048, complete in this genome)]
1) 5-Phospho-alpha-D-ribose 1-diphosphate + L-Glutamine <=> 5-Phosphoribosylamine. 5-Phosphoribosylamine + Diphosphate + L-Glutamate <=> L-Glutamine + 5-Phospho-alpha-D-ribose 1-diphosphate + H2O (R01072, EC 2.4.2.14). Catalysed by amidophosphoribosyltransferase: Cri9333_2485.
2) 5-Phosphoribosylamine <=> 5'-Phosphoribosylglycinamide. ATP + 5-Phosphoribosylamine + Glycine <=> ADP + Orthophosphate + 5'-Phosphoribosylglycinamide (R04144, EC 6.3.4.13). Catalysed by phosphoribosylamine---glycine ligase: Cri9333_3033.
3) 5'-Phosphoribosylglycinamide <=> 5'-Phosphoribosyl-N-formylglycinamide. 10-Formyltetrahydrofolate + 5'-Phosphoribosylglycinamide <=> Tetrahydrofolate + 5'-Phosphoribosyl-N-formylglycinamide (R04325, EC 2.1.2.2). Catalysed by phosphoribosylglycinamide formyltransferase 1: Cri9333_1954. Alternatively: Formate + ATP + 5'-Phosphoribosylglycinamide <=> ADP + Orthophosphate + 5'-Phosphoribosyl-N-formylglycinamide (R06974, EC 6.3.1.21). Catalysed by phosphoribosylglycinamide formyltransferase 2: Cri9333_4128.
4) 5'-Phosphoribosyl-N-formylglycinamide <=> 2-(Formamido)-N1-(5'-phosphoribosyl)acetamidine. ATP + 5'-Phosphoribosyl-N-formylglycinamide + L-Glutamine + H2O <=> ADP + Orthophosphate + 2-(Formamido)-N1-(5'-phosphoribosyl)acetamidine + L-Glutamate (R04463, EC 6.3.5.3). Catalysed by phosphoribosylformylglycinamidine synthase subunit PurS: Cri9333_1895; phosphoribosylformylglycinamidine synthase subunit PurQ / glutaminase: Cri9333_1896; phosphoribosylformylglycinamidine synthase subunit PurL: Cri9333_2486.
5) 2-(Formamido)-N1-(5'-phosphoribosyl)acetamidine <=> Aminoimidazole ribotide. ATP + 2-(Formamido)-N1-(5'-phosphoribosyl)acetamidine <=> ADP + Orthophosphate + Aminoimidazole ribotide (R04208, EC 6.3.3.1). Catalysed by phosphoribosylformylglycinamidine cyclo-ligase: Cri9333_3011.
6) Aminoimidazole ribotide <=> 5-Carboxyamino-1-(5-phospho-D-ribosyl)imidazole. ATP + Aminoimidazole ribotide + HCO3- <=> ADP + Orthophosphate + 5-Carboxyamino-1-(5-phospho-D-ribosyl)imidazole (R07404, EC 6.3.4.18). Catalysed by 5-(carboxyamino)imidazole ribonucleotide synthase: Cri9333_4216.
7) 5-Carboxyamino-1-(5-phospho-D-ribosyl)imidazole <=> 1-(5-Phospho-D-ribosyl)-5-amino-4-imidazolecarboxylate (R07405, EC 5.4.99.18). Catalysed by 5-(carboxyamino)imidazole ribonucleotide mutase: Cri9333_4607.
8) 1-(5-Phospho-D-ribosyl)-5-amino-4-imidazolecarboxylate <=> 1-(5'-Phosphoribosyl)-5-amino-4-(N-succinocarboxamide)-imidazole. ATP + 1-(5-Phospho-D-ribosyl)-5-amino-4-imidazolecarboxylate + L-Aspartate <=> ADP + Orthophosphate + 1-(5'-Phosphoribosyl)-5-amino-4-(N-succinocarboxamide)-imidazole (R04591, EC 6.3.2.6). Catalysed by phosphoribosylaminoimidazole-succinocarboxamide synthase: Cri9333_1167.
9) 1-(5'-Phosphoribosyl)-5-amino-4-(N-succinocarboxamide)-imidazole <=> 1-(5'-Phosphoribosyl)-5-amino-4-imidazolecarboxamide. 1-(5'-Phosphoribosyl)-5-amino-4-(N-succinocarboxamide)-imidazole <=> Fumarate + 1-(5'-Phosphoribosyl)-5-amino-4-imidazolecarboxamide (R04559, EC 4.3.2.2). Catalysed by adenylosuccinate lyase: Cri9333_1223.
10) 1-(5'-Phosphoribosyl)-5-amino-4-imidazolecarboxamide <=> 1-(5'-Phosphoribosyl)-5-formamido-4-imidazolecarboxamide. 10-Formyltetrahydrofolate + 1-(5'-Phosphoribosyl)-5-amino-4-imidazolecarboxamide <=> Tetrahydrofolate + 1-(5'-Phosphoribosyl)-5-formamido-4-imidazolecarboxamide (R04560, EC 2.1.2.3). Catalysed by phosphoribosylaminoimidazolecarboxamide formyltransferase / IMP cyclohydrolase: Cri9333_2428.
11) 1-(5'-Phosphoribosyl)-5-formamido-4-imidazolecarboxamide <=> IMP. IMP + H2O <=> 1-(5'-Phosphoribosyl)-5-formamido-4-imidazolecarboxamide (R01127, EC 3.5.4.10). Catalysed by phosphoribosylaminoimidazolecarboxamide formyltransferase / IMP cyclohydrolase: Cri9333_2428.

[Pentose phosphate pathway (Pentose phosphate cycle) (module M00004, complete in this genome)]
1) beta-D-Glucose 6-phosphate <=> D-Glucono-1,5-lactone 6-phosphate. beta-D-Glucose 6-phosphate + NADP+ <=> D-Glucono-1,5-lactone 6-phosphate + NADPH + H+ (R02736, EC 1.1.1.363, 1.1.1.49). Catalysed by glucose-6-phosphate 1-dehydrogenase: Cri9333_3609. Alternatively: beta-D-Glucose 6-phosphate + NAD+ <=> D-Glucono-1,5-lactone 6-phosphate + NADH + H+ (R10907, EC 1.1.1.363). Catalysed by glucose-6-phosphate 1-dehydrogenase: Cri9333_3609.
2) D-Glucono-1,5-lactone 6-phosphate <=> 6-Phospho-D-gluconate. D-Glucono-1,5-lactone 6-phosphate + H2O <=> 6-Phospho-D-gluconate (R02035, EC 3.1.1.31). Catalysed by 6-phosphogluconolactonase: Cri9333_1977.
3) 6-Phospho-D-gluconate <=> D-Ribulose 5-phosphate. 6-Phospho-D-gluconate + NADP+ <=> D-Ribulose 5-phosphate + CO2 + NADPH + H+ (R01528, EC 1.1.1.44). Catalysed by 6-phosphogluconate dehydrogenase: Cri9333_2175. Alternatively: 6-Phospho-D-gluconate + NAD+ <=> D-Ribulose 5-phosphate + CO2 + NADH + H+ (R10221, EC 1.1.1.343). Catalysed by 6-phosphogluconate dehydrogenase: Cri9333_2175.
4) D-Ribulose 5-phosphate <=> D-Xylulose 5-phosphate. Reaction R01529 (Cri9333_4537), as in step 13 of module M00165.
5) From the product of step 3: D-Ribulose 5-phosphate <=> D-Ribose 5-phosphate. Reaction R01056 (Cri9333_3801), as in step 12 of module M00165.
6) D-Ribose 5-phosphate + D-Xylulose 5-phosphate <=> Sedoheptulose 7-phosphate + D-Glyceraldehyde 3-phosphate. Reaction R01641 (Cri9333_1766), as in step 11 of module M00165.
7) Sedoheptulose 7-phosphate + D-Glyceraldehyde 3-phosphate <=> D-Erythrose 4-phosphate + D-Fructose 6-phosphate. Reaction R08575 (Cri9333_3167, Cri9333_3610), as in step 9 of module M00165.
8) D-Erythrose 4-phosphate + D-Xylulose 5-phosphate <=> D-Fructose 6-phosphate + D-Glyceraldehyde 3-phosphate. Reaction R01067 (Cri9333_1766), as in step 7 of module M00165.
9) D-Fructose 6-phosphate <=> alpha-D-Glucose 6-phosphate. alpha-D-Glucose 6-phosphate <=> D-Fructose 6-phosphate (R13199, EC 5.3.1.9). Catalysed by glucose-6-phosphate isomerase: Cri9333_2119.
10) alpha-D-Glucose 6-phosphate <=> beta-D-Glucose 6-phosphate (R02739, EC 5.3.1.9). Catalysed by glucose-6-phosphate isomerase: Cri9333_2119.

[Glycolysis (Embden-Meyerhof pathway), glucose => pyruvate (module M00001, complete in this genome)]
1) alpha-D-Glucose <=> alpha-D-Glucose 6-phosphate. ATP + alpha-D-Glucose <=> ADP + alpha-D-Glucose 6-phosphate (R01786, EC 2.7.1.2). Catalysed by glucokinase: Cri9333_3715; glucokinase: Cri9333_3389. Alternatively: Polyphosphate + alpha-D-Glucose <=> Polyphosphate + alpha-D-Glucose 6-phosphate (R02189, EC 2.7.1.63). Catalysed by polyphosphate glucokinase: Cri9333_2695.
2) alpha-D-Glucose 6-phosphate <=> D-Fructose 6-phosphate. Reaction R13199 (Cri9333_2119), as in step 9 of module M00004.
3) D-Fructose 6-phosphate <=> D-Fructose 1,6-bisphosphate. ATP + D-Fructose 6-phosphate <=> ADP + D-Fructose 1,6-bisphosphate (R00756, EC 2.7.1.11). Catalysed by ATP-dependent phosphofructokinase / diphosphate-dependent phosphofructokinase: Cri9333_3615.
4) D-Fructose 1,6-bisphosphate <=> Glycerone phosphate + D-Glyceraldehyde 3-phosphate. Reaction R01068 (Cri9333_1042), as in step 5 of module M00165.
5) Glycerone phosphate <=> D-Glyceraldehyde 3-phosphate. Reaction R01015 (Cri9333_4395), as in step 4 of module M00165.
6) D-Glyceraldehyde 3-phosphate <=> 3-Phospho-D-glyceroyl phosphate. Reaction R01061 (Cri9333_2336), as in step 3 of module M00165. Alternatively: Reaction R01063 (Cri9333_2336), as in step 3 of module M00165.
7) 3-Phospho-D-glyceroyl phosphate <=> 3-Phospho-D-glycerate. Reaction R01512 (Cri9333_3901), as in step 2 of module M00165.
8) 3-Phospho-D-glycerate <=> 2-Phospho-D-glycerate. 2-Phospho-D-glycerate <=> 3-Phospho-D-glycerate (R01518, EC 5.4.2.12). Catalysed by 2,3-bisphosphoglycerate-independent phosphoglycerate mutase: Cri9333_2285.
9) 2-Phospho-D-glycerate <=> Phosphoenolpyruvate. 2-Phospho-D-glycerate <=> Phosphoenolpyruvate + H2O (R00658, EC 4.2.1.11). Catalysed by enolase 1/2/3: Cri9333_2053.
10) Phosphoenolpyruvate <=> Pyruvate. ATP + Pyruvate <=> ADP + Phosphoenolpyruvate (R00200, EC 2.7.1.40). Catalysed by pyruvate kinase: Cri9333_1381.

[Valine/isoleucine biosynthesis, pyruvate => valine / 2-oxobutanoate => isoleucine (module M00019, complete in this genome)]
1) Pyruvate <=> (S)-2-Acetolactate. (S)-2-Acetolactate + CO2 <=> 2 Pyruvate (R00226, EC 2.2.1.6). Catalysed by acetolactate synthase I/II/III large subunit: Cri9333_0191, Cri9333_3128; acetolactate synthase I/III small subunit: Cri9333_4237.
2) (S)-2-Acetolactate <=> 3-Hydroxy-3-methyl-2-oxobutanoic acid (R05071, EC 1.1.1.86). Catalysed by ketol-acid reductoisomerase: Cri9333_3281.
3) 3-Hydroxy-3-methyl-2-oxobutanoic acid => (R)-2,3-Dihydroxy-3-methylbutanoate. (R)-2,3-Dihydroxy-3-methylbutanoate + NADP+ <=> 3-Hydroxy-3-methyl-2-oxobutanoic acid + NADPH + H+ (R04440, EC 1.1.1.86). Catalysed by ketol-acid reductoisomerase: Cri9333_3281.
  Alternative to steps 2-3: (S)-2-Acetolactate => (R)-2,3-Dihydroxy-3-methylbutanoate. (R)-2,3-Dihydroxy-3-methylbutanoate + NADP+ <=> (S)-2-Acetolactate + NADPH + H+ (R04439, EC 1.1.1.86). Catalysed by ketol-acid reductoisomerase: Cri9333_3281.
4) (R)-2,3-Dihydroxy-3-methylbutanoate <=> 3-Methyl-2-oxobutanoic acid. (R)-2,3-Dihydroxy-3-methylbutanoate <=> 3-Methyl-2-oxobutanoic acid + H2O (R04441, EC 4.2.1.9). Catalysed by dihydroxy-acid dehydratase: Cri9333_1348.
5) 3-Methyl-2-oxobutanoic acid <=> L-Valine. L-Valine + 2-Oxoglutarate <=> 3-Methyl-2-oxobutanoic acid + L-Glutamate (R01214, EC 2.6.1.42). Catalysed by branched-chain amino acid aminotransferase: Cri9333_3337.
6) New starting compound: 2-Oxobutanoate <=> (S)-2-Aceto-2-hydroxybutanoate. Pyruvate + 2-Oxobutanoate <=> (S)-2-Aceto-2-hydroxybutanoate + CO2 (R08648, EC 2.2.1.6). Catalysed by acetolactate synthase I/II/III large subunit: Cri9333_0191, Cri9333_3128; acetolactate synthase I/III small subunit: Cri9333_4237.
7) (S)-2-Aceto-2-hydroxybutanoate <=> (R)-3-Hydroxy-3-methyl-2-oxopentanoate (R05069, EC 1.1.1.86). Catalysed by ketol-acid reductoisomerase: Cri9333_3281.
8) (R)-3-Hydroxy-3-methyl-2-oxopentanoate => (R)-2,3-Dihydroxy-3-methylpentanoate. (R)-2,3-Dihydroxy-3-methylpentanoate + NADP+ <=> (R)-3-Hydroxy-3-methyl-2-oxopentanoate + NADPH + H+ (R05068, EC 1.1.1.86). Catalysed by ketol-acid reductoisomerase: Cri9333_3281.
9) (R)-2,3-Dihydroxy-3-methylpentanoate <=> (S)-3-Methyl-2-oxopentanoic acid. (R)-2,3-Dihydroxy-3-methylpentanoate <=> (S)-3-Methyl-2-oxopentanoic acid + H2O (R05070, EC 4.2.1.9). Catalysed by dihydroxy-acid dehydratase: Cri9333_1348.
10) (S)-3-Methyl-2-oxopentanoic acid <=> L-Isoleucine. L-Isoleucine + 2-Oxoglutarate <=> (S)-3-Methyl-2-oxopentanoic acid + L-Glutamate (R02199, EC 2.6.1.42). Catalysed by branched-chain amino acid aminotransferase: Cri9333_3337.

[Lycopene biosynthesis, geranylgeranyl-PP => lycopene (module M00097, complete in this genome)]
1) Geranylgeranyl diphosphate <=> Prephytoene diphosphate. 2 Geranylgeranyl diphosphate <=> Diphosphate + Prephytoene diphosphate (R02065, EC 2.5.1.32). Catalysed by 15-cis-phytoene synthase: Cri9333_2889.
2) Prephytoene diphosphate <=> 15-cis-Phytoene. Prephytoene diphosphate <=> Diphosphate + 15-cis-Phytoene (R04218, EC 2.5.1.32). Catalysed by 15-cis-phytoene synthase: Cri9333_2889.
3) 15-cis-Phytoene <=> 15,9'-dicis-Phytofluene. 15-cis-Phytoene + Plastoquinone <=> 15,9'-dicis-Phytofluene + Plastoquinol (R09653, EC 1.3.5.5). Catalysed by 15-cis-phytoene desaturase: Cri9333_2890.
4) 15,9'-dicis-Phytofluene <=> 9,15,9'-tricis-zeta-Carotene. 15,9'-dicis-Phytofluene + Plastoquinone <=> 9,15,9'-tricis-zeta-Carotene + Plastoquinol (R09654, EC 1.3.5.5). Catalysed by 15-cis-phytoene desaturase: Cri9333_2890.
5) 9,15,9'-tricis-zeta-Carotene <=> 9,9'-dicis-zeta-Carotene (R09655, EC 5.2.1.12). Catalysed by zeta-carotene isomerase: Cri9333_2093.
6) 9,9'-dicis-zeta-Carotene <=> 7,9,9'-tricis-Neurosporene. 9,9'-dicis-zeta-Carotene + Quinone <=> 7,9,9'-tricis-Neurosporene + Hydroquinone (R09656, EC 1.3.5.6). Catalysed by zeta-carotene desaturase: Cri9333_4053.
7) 7,9,9'-tricis-Neurosporene <=> 7,9,7',9'-tetracis-Lycopene. 7,9,9'-tricis-Neurosporene + Quinone <=> 7,9,7',9'-tetracis-Lycopene + Hydroquinone (R09658, EC 1.3.5.6). Catalysed by zeta-carotene desaturase: Cri9333_4053.
8) 7,9,7',9'-tetracis-Lycopene <=> Lycopene (R07512, EC 5.2.1.13). Catalysed by prolycopene isomerase: Cri9333_4690.
9) From the product of step 2: 15-cis-Phytoene <=> all-trans-Phytofluene. Reaction R09692. No gene is listed for this step.
10) all-trans-Phytofluene <=> all-trans-zeta-Carotene. all-trans-Phytofluene + Acceptor <=> all-trans-zeta-Carotene + Reduced acceptor (R04787, EC 1.3.5.5). Catalysed by 15-cis-phytoene desaturase: Cri9333_2890.
11) all-trans-zeta-Carotene <=> all-trans-Neurosporene. all-trans-zeta-Carotene + Reduced acceptor + Oxygen <=> all-trans-Neurosporene + 2 H2O + Acceptor (R04798, EC 1.3.5.6). Catalysed by zeta-carotene desaturase: Cri9333_4053.
12) all-trans-Neurosporene <=> Lycopene. all-trans-Neurosporene + Reduced acceptor + Oxygen <=> Lycopene + Acceptor + 2 H2O (R04800, EC 1.3.5.6). Catalysed by zeta-carotene desaturase: Cri9333_4053.

[Heme biosynthesis, plants and bacteria, glutamate => heme (module M00121, complete in this genome)]
1) L-Glutamate <=> L-Glutamyl-tRNA(Glu). tRNA(Glu) + L-Glutamate + ATP <=> L-Glutamyl-tRNA(Glu) + Diphosphate + AMP (R05578, EC 6.1.1.17). Catalysed by glutamyl-tRNA synthetase: Cri9333_4017.
2) L-Glutamyl-tRNA(Glu) <=> (S)-4-Amino-5-oxopentanoate. L-Glutamyl-tRNA(Glu) + NADPH + H+ <=> (S)-4-Amino-5-oxopentanoate + tRNA(Glu) + NADP+ (R04109, EC 1.2.1.70). Catalysed by glutamyl-tRNA reductase: Cri9333_2110.
3) (S)-4-Amino-5-oxopentanoate <=> 5-Aminolevulinate. 5-Aminolevulinate <=> (S)-4-Amino-5-oxopentanoate (R02272, EC 5.4.3.8). Catalysed by glutamate-1-semialdehyde 2,1-aminomutase: Cri9333_2101.
4) 5-Aminolevulinate <=> Porphobilinogen. 2 5-Aminolevulinate <=> Porphobilinogen + 2 H2O (R00036, EC 4.2.1.24). Catalysed by porphobilinogen synthase: Cri9333_2440.
5) Porphobilinogen <=> Hydroxymethylbilane. 4 Porphobilinogen + H2O <=> Hydroxymethylbilane + 4 Ammonia (R00084, EC 2.5.1.61). Catalysed by hydroxymethylbilane synthase: Cri9333_3049.
6) Hydroxymethylbilane <=> Uroporphyrinogen III. Hydroxymethylbilane <=> Uroporphyrinogen III + H2O (R03165, EC 4.2.1.75). Catalysed by uroporphyrinogen-III synthase: Cri9333_1623.
7) Uroporphyrinogen III <=> Coproporphyrinogen III. Uroporphyrinogen III <=> Coproporphyrinogen III + 4 CO2 (R03197, EC 4.1.1.37). Catalysed by uroporphyrinogen decarboxylase: Cri9333_2529.
8) Coproporphyrinogen III <=> Protoporphyrinogen IX. Coproporphyrinogen III + Oxygen <=> Protoporphyrinogen IX + 2 CO2 + 2 H2O (R03220, EC 1.3.3.3). Catalysed by coproporphyrinogen III oxidase: Cri9333_0936.
9) Protoporphyrinogen IX <=> Protoporphyrin. Protoporphyrinogen IX + 3 Oxygen <=> Protoporphyrin + 3 Hydrogen peroxide (R03222, EC 1.3.3.4). Catalysed by protoporphyrinogen/coproporphyrinogen III oxidase: Cri9333_1210.
10) Protoporphyrin <=> Heme. Protoporphyrin + Fe2+ <=> Heme + 2 H+ (R00310, EC 4.98.1.1). Catalysed by protoporphyrin/coproporphyrin ferrochelatase: Cri9333_0194, Cri9333_2941.

[Phylloquinone biosynthesis, chorismate (+ phytyl-PP) => phylloquinol (module M00932, complete in this genome)]
1) Chorismate <=> Isochorismate (R01717, EC 5.4.4.2). Catalysed by menaquinone-specific isochorismate synthase: Cri9333_3865.
2) Isochorismate <=> 2-Succinyl-5-enolpyruvyl-6-hydroxy-3-cyclohexene-1-carboxylate. Isochorismate + 2-Oxoglutarate <=> 2-Succinyl-5-enolpyruvyl-6-hydroxy-3-cyclohexene-1-carboxylate + CO2 (R08165, EC 2.2.1.9). Catalysed by 2-succinyl-5-enolpyruvyl-6-hydroxy-3-cyclohexene-1-carboxylate synthase: Cri9333_3863.
3) 2-Succinyl-5-enolpyruvyl-6-hydroxy-3-cyclohexene-1-carboxylate <=> (1R,6R)-6-Hydroxy-2-succinylcyclohexa-2,4-diene-1-carboxylate. 2-Succinyl-5-enolpyruvyl-6-hydroxy-3-cyclohexene-1-carboxylate <=> (1R,6R)-6-Hydroxy-2-succinylcyclohexa-2,4-diene-1-carboxylate + Pyruvate (R08166, EC 4.2.99.20). Catalysed by 2-succinyl-6-hydroxy-2,4-cyclohexadiene-1-carboxylate synthase: Cri9333_3868.
4) (1R,6R)-6-Hydroxy-2-succinylcyclohexa-2,4-diene-1-carboxylate <=> 2-Succinylbenzoate. 2-Succinylbenzoate + H2O <=> (1R,6R)-6-Hydroxy-2-succinylcyclohexa-2,4-diene-1-carboxylate (R04031, EC 4.2.1.113). Catalysed by o-succinylbenzoate synthase: Cri9333_3869.
5) 2-Succinylbenzoate <=> 2-Succinylbenzoyl-CoA. ATP + 2-Succinylbenzoate + CoA <=> AMP + Diphosphate + 2-Succinylbenzoyl-CoA (R04030, EC 6.2.1.26). Catalysed by o-succinylbenzoate---CoA ligase: Cri9333_3870.
6) 2-Succinylbenzoyl-CoA <=> 1,4-Dihydroxy-2-naphthoyl-CoA. 2-Succinylbenzoyl-CoA <=> 1,4-Dihydroxy-2-naphthoyl-CoA + H2O (R07263, EC 4.1.3.36). Catalysed by naphthoate synthase: Cri9333_3861.
7) 1,4-Dihydroxy-2-naphthoyl-CoA <=> 1,4-Dihydroxy-2-naphthoate. 1,4-Dihydroxy-2-naphthoyl-CoA + H2O <=> 1,4-Dihydroxy-2-naphthoate + CoA (R07262, EC 3.1.2.28). Catalysed by 1,4-dihydroxy-2-naphthoyl-CoA hydrolase: Cri9333_3871.
8) 1,4-Dihydroxy-2-naphthoate <=> 2-Carboxy-1,4-naphthoquinone. Reaction R12254. No gene is listed for this step.
9) 2-Carboxy-1,4-naphthoquinone + Phytyl diphosphate <=> 2-Phytyl-1,4-naphthoquinone. Phytyl diphosphate + 2-Carboxy-1,4-naphthoquinone <=> 2-Phytyl-1,4-naphthoquinone + Diphosphate + CO2 (R12255, EC 2.5.1.130). Catalysed by 2-carboxy-1,4-naphthoquinone phytyltransferase: Cri9333_3866.
10) 2-Phytyl-1,4-naphthoquinone <=> Demethylphylloquinol. 2-Phytyl-1,4-naphthoquinone + NADPH + H+ <=> Demethylphylloquinol + NADP+ (R11061, EC 1.6.5.12). Catalysed by demethylphylloquinone reductase: Cri9333_2861.
11) Demethylphylloquinol <=> Phylloquinol. Demethylphylloquinol + S-Adenosyl-L-methionine <=> Phylloquinol + S-Adenosyl-L-homocysteine (R04994, EC 2.1.1.329). Catalysed by demethylphylloquinol methyltransferase: Cri9333_3867.

[C5 isoprenoid biosynthesis, non-mevalonate pathway (module M00096, complete in this genome)]
1) D-Glyceraldehyde 3-phosphate + Pyruvate <=> 1-Deoxy-D-xylulose 5-phosphate. Pyruvate + D-Glyceraldehyde 3-phosphate <=> 1-Deoxy-D-xylulose 5-phosphate + CO2 (R05636, EC 2.2.1.7). Catalysed by 1-deoxy-D-xylulose-5-phosphate synthase: Cri9333_0234.
2) 1-Deoxy-D-xylulose 5-phosphate <=> 2-C-Methyl-D-erythritol 4-phosphate. 2-C-Methyl-D-erythritol 4-phosphate + NADP+ <=> 1-Deoxy-D-xylulose 5-phosphate + NADPH + H+ (R05688, EC 1.1.1.267). Catalysed by 1-deoxy-D-xylulose-5-phosphate reductoisomerase: Cri9333_2346.
3) 2-C-Methyl-D-erythritol 4-phosphate <=> 4-(Cytidine 5'-diphospho)-2-C-methyl-D-erythritol. 2-C-Methyl-D-erythritol 4-phosphate + CTP <=> 4-(Cytidine 5'-diphospho)-2-C-methyl-D-erythritol + Diphosphate (R05633, EC 2.7.7.60). Catalysed by 2-C-methyl-D-erythritol 4-phosphate cytidylyltransferase: Cri9333_0812.
4) 4-(Cytidine 5'-diphospho)-2-C-methyl-D-erythritol <=> 2-Phospho-4-(cytidine 5'-diphospho)-2-C-methyl-D-erythritol. 4-(Cytidine 5'-diphospho)-2-C-methyl-D-erythritol + ATP <=> 2-Phospho-4-(cytidine 5'-diphospho)-2-C-methyl-D-erythritol + ADP (R05634, EC 2.7.1.148). Catalysed by 4-diphosphocytidyl-2-C-methyl-D-erythritol kinase: Cri9333_1214.
5) 2-Phospho-4-(cytidine 5'-diphospho)-2-C-methyl-D-erythritol <=> 2-C-Methyl-D-erythritol 2,4-cyclodiphosphate. 2-Phospho-4-(cytidine 5'-diphospho)-2-C-methyl-D-erythritol <=> 2-C-Methyl-D-erythritol 2,4-cyclodiphosphate + CMP (R05637, EC 4.6.1.12). Catalysed by 2-C-methyl-D-erythritol 2,4-cyclodiphosphate synthase: Cri9333_2397.
6) 2-C-Methyl-D-erythritol 2,4-cyclodiphosphate <=> 1-Hydroxy-2-methyl-2-butenyl 4-diphosphate. 2-C-Methyl-D-erythritol 2,4-cyclodiphosphate + 2 Reduced ferredoxin <=> 1-Hydroxy-2-methyl-2-butenyl 4-diphosphate + H2O + 2 Oxidized ferredoxin (R08689, EC 1.17.7.1). Catalysed by (E)-4-hydroxy-3-methylbut-2-enyl-diphosphate synthase: Cri9333_4270. Alternatively: 1-Hydroxy-2-methyl-2-butenyl 4-diphosphate + H2O + Oxidized flavodoxin <=> 2-C-Methyl-D-erythritol 2,4-cyclodiphosphate + Reduced flavodoxin (R10859, EC 1.17.7.3). Catalysed by (E)-4-hydroxy-3-methylbut-2-enyl-diphosphate synthase: Cri9333_4270.
7) 1-Hydroxy-2-methyl-2-butenyl 4-diphosphate <=> Isopentenyl diphosphate. 1-Hydroxy-2-methyl-2-butenyl 4-diphosphate + 2 Reduced ferredoxin + 2 H+ <=> Isopentenyl diphosphate + 2 Oxidized ferredoxin + H2O (R05884, EC 1.17.7.4). Catalysed by 4-hydroxy-3-methylbut-2-en-1-yl diphosphate reductase: Cri9333_4611.
8) Isopentenyl diphosphate <=> Dimethylallyl diphosphate (R01123, EC 5.3.3.2). Catalysed by isopentenyl-diphosphate Delta-isomerase: Cri9333_3594.

[Lysine biosynthesis, DAP aminotransferase pathway, aspartate => lysine (module M00527, complete in this genome)]
1) L-Aspartate <=> 4-Phospho-L-aspartate. ATP + L-Aspartate <=> ADP + 4-Phospho-L-aspartate (R00480, EC 2.7.2.4). Catalysed by aspartate kinase: Cri9333_1096.
2) 4-Phospho-L-aspartate <=> L-Aspartate 4-semialdehyde. L-Aspartate 4-semialdehyde + Orthophosphate + NADP+ <=> 4-Phospho-L-aspartate + NADPH + H+ (R02291, EC 1.2.1.11). Catalysed by aspartate-semialdehyde dehydrogenase: Cri9333_3952.
3) L-Aspartate 4-semialdehyde <=> (2S,4S)-4-Hydroxy-2,3,4,5-tetrahydrodipicolinate. L-Aspartate 4-semialdehyde + Pyruvate <=> (2S,4S)-4-Hydroxy-2,3,4,5-tetrahydrodipicolinate + H2O (R10147, EC 4.3.3.7). Catalysed by 4-hydroxy-tetrahydrodipicolinate synthase: Cri9333_3953.
